One subsystem of iNS937 (AdrianoSilva19/Lipid_GEM), a genome-scale metabolic model of an organism or community that the file does not name: 5 reactions and 6 genes.

reaction | equation | compartment | EC | gene rule | PMID
3-oxoacyl-CoA synthase (18:0) | Malonyl-CoA + Palmitoyl-CoA (n-C16:0CoA) → 3-Oxooctadecanoyl-CoA + CO2 + Coenzyme A | cytoplasm | 2.3.1.199 | NSV4U001270.m.16336 | -
3-oxoacyl-CoA reductase (18:0) | 3-Oxooctadecanoyl-CoA + H+ + Nicotinamide adenine dinucleotide phosphate - reduced → 3-Hydroxyoctadecanoyl-CoA + Nicotinamide adenine dinucleotide phosphate | cytoplasm | 1.1.1.330 | evm.model.NODE_6700_length_31870_cov_88.728615.4 or evm.model.NODE_6700_length_31870_cov_88.728615.3 | -
3-hydroxyacyl-CoA dehydratase (18:1(2E)) | 3-Hydroxyoctadecanoyl-CoA → H2O + (2E)-Octadecenoyl-CoA | cytoplasm | 4.2.1.134, 4.2.1.17 | evm.model.NODE_2177_length_31239_cov_32.154549.4 | -
trans-2-enoyl-CoA reductase (18:0) (NADPH) | H+ + Nicotinamide adenine dinucleotide phosphate - reduced + (2E)-Octadecenoyl-CoA → Nicotinamide adenine dinucleotide phosphate + Stearoyl-CoA (n-C18:0CoA) | cytoplasm | 1.3.1, 1.3.1.38, 1.3.1.93 | NSV4U011864.m.30679 | -
stearoyl-CoA delta9-desaturase | 2 Ferrocytochrome b5 + 2 H+ + O2 + Stearoyl-CoA (n-C18:0CoA) → 2 Ferricytochrome b5 + 2 H2O + (9Z)-octadecenoyl-coa | cytoplasm | 1.14.19.1 | evm.model.NODE_8291_length_32038_cov_42.895561.3 | -

Subsystem: Biosynthesis of unsaturated fatty acids